One subsystem of Model Exported from COBRA Toolbox (emilpaulitz/PCM), a genome-scale metabolic model of Arabidopsis thaliana: 3 reactions and 14 genes.

reaction | equation | compartment | EC | gene rule | PMID
Chorismate pyruvatemutase | Chorismate <-> Prephenate | chloroplast | 5.4.99.5 | - | -
L-arogenate:2-oxoglutarate aminotransferase | Oxaloacetate + Arogenate <-> Aspartate + Prephenate | chloroplast | 2.6.1.57, 2.6.1.78 | AAT | -
AGN dehydratase | H+, proton + Arogenate -> H2O, water + CO2, carbon dioxide + Phenylalanine | chloroplast | 4.2.1.91 | CFC21_015183 or CFC21_017279 or CFC21_023684 or CFC21_027803 or CFC21_028415 or CFC21_030013 or CFC21_030015 or CFC21_051866 or CFC21_057959 or CFC21_062016 or CFC21_079316 or lcl_CM022216.1_prot_KAF7016394.1_3728 or lcl_CM022224.1_prot_KAF7067441.1_4711 | -

Subsystem: MetaCyc:L-phenylalanine biosynthesis II